One subsystem of BiGGr 562_28698, a genome-scale metabolic model of Escherichia coli (genome 562.28698): 5 reactions and 4 genes.
The model file names no subsystems; reactions are grouped by the subsystem or pathway that their identifiers have in BiGG, VMH, KEGG or MetaCyc, so a group may be only a fragment of its pathway.

1. glycerate kinase, EC 2.7.1.31
   ATP(4-) + D-glycerate → 3-phosphonato-D-glycerate(3-) + ADP(3-) + hydron  (cytosol)
   Genes: NGEAGJBI_02384
   Rhea 23516

2. glyoxalate carboligase, EC 4.1.1.47
   2 glyoxylate + hydron → 2-hydroxy-3-oxopropanoate + CO2  (cytosol)
   Genes: NGEAGJBI_02377
   Rhea 10136

3. Glycolate dehydrogenase (NAD), EC 1.1.1.26, 1.1.1.29, 1.1.1.79
   glyoxylate + hydron + NADH(2-) → glycolate + NAD(1-)  (cytosol)
   Genes: NGEAGJBI_01248 or NGEAGJBI_03074
   Rhea 18229

4. Glycolate dehydrogenase (NADP), EC 1.1.1.79
   glyoxylate + hydron + NADPH(4-) → glycolate + NADP(3-)  (cytosol)
   Genes: NGEAGJBI_03074 or NGEAGJBI_01248
   Rhea 10992

5. Dehydroglycine Hydratase
   dehydroglycinate + H2O + hydron → glyoxylate + ammonium  (cytosol)
   Genes: none (spontaneous)
   Rhea 33347

Subsystem: Glyoxylate Metabolism